Methane metabolism in Campylobacter fetus subsp. testudinum Sp3
Subsystem of 1244529.3 (emmamglass/Bacterial_Pathogens_GENRE_Database), a genome-scale metabolic model of Campylobacter fetus subsp. testudinum Sp3. It holds 6 reactions and 8 genes.
The model file names no subsystems; reactions are grouped by the subsystem or pathway that their identifiers have in BiGG, VMH, KEGG or MetaCyc, so a group may be only a fragment of its pathway.
The model names genes by KEGG entries, such as dvm:DvMF_3187. These are probably homologs, not this organism's own genes.

- CO2 + 3 H+ + Reducedferredoxin <=> H2O + CO + Oxidizedferredoxin in the cytosol. carbon-monoxide,water:ferredoxin oxidoreductase (EC 1.2.7.4), encoded by dvm:DvMF_3187 or dto:TOL2_C04240 or mel:Metbo_0485.
- Glyceraldehyde3-phosphate + Glycerone-phosphate <=> D-fructose-1,6-bisphosphate in the cytosol. Fructose-Bisphosphate Aldolase, Putative (EC 4.1.2.13), encoded by camp:CFT03427_0519.
- H2O + D-fructose-1,6-bisphosphate <=> D-fructose-6-phosphate + Phosphate in the cytosol. Fructose-1,6-Bisphosphatase, Putative / D-Fructose-1,6-Bisphosphate 1-Phosphohydrolase, Putative / Fbpase, Putative (EC 3.1.3.11), encoded by camp:CFT03427_0786.
- H4MPT + L-Serine <=> 5,10-Methylenetetrahydromethanopterin + H2O + Glycine in the cytosol. 5,10-methylenetetrahydromethanopterin:glycine hydroxymethyltransferase (EC 2.1.2.-, 2.1.2.1), encoded by cfp:CR44_05690.
- Coenzyme F420 + H+ + H2 <=> Reduced coenzyme F420 in the cytosol. Hydrogen:Coenzyme F420 Oxidoreductase (EC 1.12.98.1), encoded by mif:Metin_1362.
- NADP + Formate => NADPH + CO2 in the cytosol. Formate dehydrogenase (NADP+) (EC 1.17.1.10, 1.2.1.43), encoded by gsb:GSUB_01600.

Genes: dvm:DvMF_3187, dto:TOL2_C04240, mel:Metbo_0485, camp:CFT03427_0519, cfp:CR44_05690, camp:CFT03427_0786, mif:Metin_1362, gsb:GSUB_01600